One subsystem of BiGGr 562_58460, a genome-scale metabolic model of Escherichia coli (genome 562.58460): 12 reactions and 21 genes.
The model file names no subsystems; reactions are grouped by the subsystem or pathway that their identifiers have in BiGG, VMH, KEGG or MetaCyc, so a group may be only a fragment of its pathway.

reaction | equation | compartment | EC | gene rule | PMID
fumarate reductase | 2-demethylmenaquinol-8 + fumarate(2-) => 2-demethylmenaquinone-8 + succinate(2-) | cytosol | 1.3.99.1 | OEPKEBMM_03986 and OEPKEBMM_03987 and OEPKEBMM_03985 and OEPKEBMM_03984 | -
succinyl-CoA synthetase (ADP-forming) | ATP(4-) + coenzyme A(4-) + succinate(2-) <=> ADP(3-) + phosphate + succinyl-CoA(5-) | cytosol | 6.2.1.5 | OEPKEBMM_03033 and OEPKEBMM_03034 | -
fumarase | fumarate(2-) + H2O <=> (S)-malate(2-) | cytosol | 4.2.1.2 | OEPKEBMM_02098 or OEPKEBMM_04019 or OEPKEBMM_02099 | -
Malate dehydrogenase (menaquinone 8 as acceptor) | (S)-malate(2-) + menaquinone-8 => menaquinol-8 + oxaloacetate(2-) | cytosol | - | OEPKEBMM_01450 | -
fumarate reductase | fumarate(2-) + menaquinol-8 => menaquinone-8 + succinate(2-) | cytosol | - | OEPKEBMM_03986 and OEPKEBMM_03987 and OEPKEBMM_03985 and OEPKEBMM_03984 | -
citrate synthase | acetyl-CoA(4-) + H2O + oxaloacetate(2-) => citrate(3-) + coenzyme A(4-) + hydron | cytosol | 2.3.3.1, 2.3.3.16, 2.3.3.3 | OEPKEBMM_03042 | -
Citrate lyase | citrate(3-) => acetate + oxaloacetate(2-) | cytosol | 4.1.3.6 | OEPKEBMM_03142 and OEPKEBMM_03139 and OEPKEBMM_03140 and OEPKEBMM_03141 | -
2-Oxogluterate dehydrogenase | 2-oxoglutarate(2-) + coenzyme A(4-) + NAD(1-) => CO2 + NADH(2-) + succinyl-CoA(5-) | cytosol | 1.2.1.52, 1.2.4.2, 1.8.1.4 | OEPKEBMM_03035 and OEPKEBMM_03648 and OEPKEBMM_03036 | -
Malate dehydrogenase (ubiquinone 8 as acceptor) | (S)-malate(2-) + ubiquinone-8 => oxaloacetate(2-) + ubiquinol-8 | cytosol | - | OEPKEBMM_01450 | -
malate oxidase | (S)-malate(2-) + dioxygen => hydrogen peroxide + oxaloacetate(2-) | cytosol | 1.1.5.4 | - | -
aconitase (half-reaction B, Isocitrate hydro-lyase) | cis-aconitate(3-) + H2O <=> isocitrate(3-) | cytosol | 4.2.1.3 | OEPKEBMM_03646 or OEPKEBMM_02444 | -
isocitrate dehydrogenase (NADP) | isocitrate(3-) + NADP(3-) <=> 2-oxoglutarate(2-) + CO2 + NADPH(4-) | cytosol | 1.1.1.42 | OEPKEBMM_02568 | -

Genes: OEPKEBMM_03042, OEPKEBMM_02568, OEPKEBMM_03986, OEPKEBMM_03987, OEPKEBMM_03985, OEPKEBMM_03984, OEPKEBMM_02098, OEPKEBMM_04019, OEPKEBMM_02099, OEPKEBMM_03142, OEPKEBMM_03139, OEPKEBMM_03140, OEPKEBMM_03141, OEPKEBMM_03035, OEPKEBMM_03648, OEPKEBMM_03036, OEPKEBMM_01450, OEPKEBMM_03033, OEPKEBMM_03034, OEPKEBMM_03646, OEPKEBMM_02444

Subsystem: Citric Acid Cycle